One subsystem of iAsp (maureencarey/paradigm), a genome-scale metabolic model of an organism or community that the file does not name: 60 reactions.
The model file names no subsystems; reactions are grouped by the subsystem or pathway that their identifiers have in BiGG, VMH, KEGG or MetaCyc, so a group may be only a fragment of its pathway.

reaction | equation | compartment | EC | gene rule | PMID
Ergosterol reversible transport | Ergosterol [extracellular] → Ergosterol [cytoplasm] | several | - | - | -
H2O transport via diffusion | H2O [extracellular] → H2O [cytoplasm] | several | - | none (spontaneous) | -
Zymosterol reversible transport | Zymosterol [extracellular] → Zymosterol [cytoplasm] | several | - | - | -
CAATPS | ATP [cytoplasm] + 2 Calcium [cytoplasm] + H2O [cytoplasm] → ADP [cytoplasm] + 2 Calcium [extracellular] + H+ [extracellular] + Phosphate [cytoplasm] | several | - | - | -
Aminophospholipid translocase (pe1801829Z12Z), extracellular | ATP [cytoplasm] + H2O [cytoplasm] + Phosphatidylethanolamine (18:0/18:2(9Z,12Z)) [cytoplasm] → ADP [cytoplasm] + H+ [cytoplasm] + Phosphatidylethanolamine (18:0/18:2(9Z,12Z)) [extracellular] + Phosphate [cytoplasm] | several | - | - | -
Aminophospholipid translocase (pe18111Z1829Z12Z), extracellular | ATP [cytoplasm] + H2O [cytoplasm] + Phosphatidylethanolamine (18:1(11Z)/18:2(9Z,12Z)) [cytoplasm] → ADP [cytoplasm] + H+ [cytoplasm] + Phosphatidylethanolamine (18:1(11Z)/18:2(9Z,12Z)) [extracellular] + Phosphate [cytoplasm] | several | - | - | -
Aminophospholipid translocase (pe18111Z1835Z9Z12Z), extracellular | ATP [cytoplasm] + H2O [cytoplasm] + Phosphatidylethanolamine (18:1(11Z)/18:3(5Z,9Z,12Z)) [cytoplasm] → ADP [cytoplasm] + H+ [cytoplasm] + Phosphatidylethanolamine (18:1(11Z)/18:3(5Z,9Z,12Z)) [extracellular] + Phosphate [cytoplasm] | several | - | - | -
Aminophospholipid translocase (pe1819Z1819Z), extracellular | ATP [cytoplasm] + H2O [cytoplasm] + Phosphatidylethanolamine (18:1(9Z)/18:1(9Z)) [cytoplasm] → ADP [cytoplasm] + H+ [cytoplasm] + Phosphatidylethanolamine (18:1(9Z)/18:1(9Z)) [extracellular] + Phosphate [cytoplasm] | several | - | - | -
Aminophospholipid translocase (pe1819Z1845Z9Z12Z15Z), extracellular | ATP [cytoplasm] + H2O [cytoplasm] + Phosphatidylethanolamine (18:1(9Z)/18:4(5Z,9Z,12Z,15Z)) [cytoplasm] → ADP [cytoplasm] + H+ [cytoplasm] + Phosphatidylethanolamine (18:1(9Z)/18:4(5Z,9Z,12Z,15Z)) [extracellular] + Phosphate [cytoplasm] | several | - | - | -
Aminophospholipid translocase (pgp18111Z160), extracellular | ATP [cytoplasm] + H2O [cytoplasm] + Phosphatidylglycerophosphate (1-(11Z)-octadecenoyl,2-hexadecanoyl, 18:1(11Z)/16:0) [cytoplasm] → ADP [cytoplasm] + H+ [cytoplasm] + Phosphatidylglycerophosphate (1-(11Z)-octadecenoyl,2-hexadecanoyl, 18:1(11Z)/16:0) [extracellular] + Phosphate [cytoplasm] | several | - | - | -
Fecosterol reversible transport | Fecosterol [extracellular] → Fecosterol [cytoplasm] | several | - | - | -
Aminophospholipid translocase (pail1819Z160), extracellular | ATP [cytoplasm] + H2O [cytoplasm] + 1-Phosphatidyl-D-myo-inositol (1-(9Z)-octadecenoyl,2-hexadecanoyl, 18:1(9Z)/16:0) [cytoplasm] → ADP [cytoplasm] + H+ [cytoplasm] + 1-Phosphatidyl-D-myo-inositol (1-(9Z)-octadecenoyl,2-hexadecanoyl, 18:1(9Z)/16:0) [extracellular] + Phosphate [cytoplasm] | several | - | - | -
Aminophospholipid translocase (pe1801819Z), extracellular | ATP [cytoplasm] + H2O [cytoplasm] + Phosphatidylethanolamine (18:0/18:1(9Z)) [cytoplasm] → ADP [cytoplasm] + H+ [cytoplasm] + Phosphatidylethanolamine (18:0/18:1(9Z)) [extracellular] + Phosphate [cytoplasm] | several | - | - | -
Aminophospholipid translocase (pe1819Z1829Z12Z), extracellular | ATP [cytoplasm] + H2O [cytoplasm] + Phosphatidylethanolamine (18:1(9Z)/18:2(9Z,12Z)) [cytoplasm] → ADP [cytoplasm] + H+ [cytoplasm] + Phosphatidylethanolamine (18:1(9Z)/18:2(9Z,12Z)) [extracellular] + Phosphate [cytoplasm] | several | - | - | -
Aminophospholipid translocase (pg18111Z160), extracellular | ATP [cytoplasm] + H2O [cytoplasm] + Phosphatidylglycerol (1-(11Z)-octadecenoyl,2-hexadecanoyl, 18:1(11Z)/16:0) [cytoplasm] → ADP [cytoplasm] + H+ [cytoplasm] + Phosphatidylglycerol (1-(11Z)-octadecenoyl,2-hexadecanoyl, 18:1(11Z)/16:0) [extracellular] + Phosphate [cytoplasm] | several | - | - | -
Aminophospholipid translocase (pg1819Z160), extracellular | ATP [cytoplasm] + H2O [cytoplasm] + Phosphatidylglycerol (1-(9Z)-octadecenoyl,2-hexadecanoyl, 18:1(9Z)/16:0) [cytoplasm] → ADP [cytoplasm] + H+ [cytoplasm] + Phosphatidylglycerol (1-(9Z)-octadecenoyl,2-hexadecanoyl, 18:1(9Z)/16:0) [extracellular] + Phosphate [cytoplasm] | several | - | - | -
Aminophospholipid translocase (pgp1819Z160), extracellular | ATP [cytoplasm] + H2O [cytoplasm] + Phosphatidylglycerophosphate (1-(9Z)-octadecenoyl,2-hexadecanoyl, 18:1(9Z)/16:0) [cytoplasm] → ADP [cytoplasm] + H+ [cytoplasm] + Phosphatidylglycerophosphate (1-(9Z)-octadecenoyl,2-hexadecanoyl, 18:1(9Z)/16:0) [extracellular] + Phosphate [cytoplasm] | several | - | - | -
Episterol reversible transport | Episterol [extracellular] → Episterol [cytoplasm] | several | - | - | -
Uridine transport in via proton symport | H+ [extracellular] + Uridine [extracellular] → H+ [cytoplasm] + Uridine [cytoplasm] | several | - | - | -
Aminophospholipid translocase (pe1801835Z9Z12Z), extracellular | ATP [cytoplasm] + H2O [cytoplasm] + Phosphatidylethanolamine (18:0/18:3(5Z,9Z,12Z)) [cytoplasm] → ADP [cytoplasm] + H+ [cytoplasm] + Phosphatidylethanolamine (18:0/18:3(5Z,9Z,12Z)) [extracellular] + Phosphate [cytoplasm] | several | - | - | -
Aminophospholipid translocase (pe1801845Z9Z12Z15Z), extracellular | ATP [cytoplasm] + H2O [cytoplasm] + Phosphatidylethanolamine (18:0/18:4(5Z,9Z,12Z,15Z)) [cytoplasm] → ADP [cytoplasm] + H+ [cytoplasm] + Phosphatidylethanolamine (18:0/18:4(5Z,9Z,12Z,15Z)) [extracellular] + Phosphate [cytoplasm] | several | - | - | -
Aminophospholipid translocase (pe18111Z1819Z), extracellular | ATP [cytoplasm] + H2O [cytoplasm] + Phosphatidylethanolamine (18:1(11Z)/18:1(9Z)) [cytoplasm] → ADP [cytoplasm] + H+ [cytoplasm] + Phosphatidylethanolamine (18:1(11Z)/18:1(9Z)) [extracellular] + Phosphate [cytoplasm] | several | - | - | -
Aminophospholipid translocase (pe18111Z1845Z9Z12Z15Z), extracellular | ATP [cytoplasm] + H2O [cytoplasm] + Phosphatidylethanolamine (18:1(11Z)/18:4(5Z,9Z,12Z,15Z)) [cytoplasm] → ADP [cytoplasm] + H+ [cytoplasm] + Phosphatidylethanolamine (18:1(11Z)/18:4(5Z,9Z,12Z,15Z)) [extracellular] + Phosphate [cytoplasm] | several | - | - | -
Aminophospholipid translocase (pe1829Z12Z1835Z9Z12Z), extracellular | ATP [cytoplasm] + H2O [cytoplasm] + Phosphatidylethanolamine (18:2(9Z,12Z)/18:3(5Z,9Z,12Z)) [cytoplasm] → ADP [cytoplasm] + H+ [cytoplasm] + Phosphatidylethanolamine (18:2(9Z,12Z)/18:3(5Z,9Z,12Z)) [extracellular] + Phosphate [cytoplasm] | several | - | - | -
ATPase  cytosolic | ATP [cytoplasm] + H2O [cytoplasm] → ADP [cytoplasm] + H+ [extracellular] + Phosphate [cytoplasm] | several | 3.6.3.3, 3.6.3.38, 3.6.3.28, 3.6.3.21, 3.6.3.32, 3.6.3.34, 3.6.3.31, 3.6.3.20, 3.6.3.47, 3.6.3.41, 3.6.4.3, 3.6.4.7, 3.6.3.51, 3.6.4.1, 3.6.4.11, 3.6.3.6, 3.6.3.26, 3.6.3.7, 3.6.3.4, 3.6.3.49, 3.6.4.6, 3.6.4.9, 3.6.3.11, 3.6.1.3, 3.6.3.22, 3.6.3.5, 3.6.3.29, 3.6.3.18, 3.6.3.42, 3.6.3.17, 3.6.3.44, 3.6.3.19, 3.6.3.2, 3.6.3.25, 3.6.3.14, 3.6.4.8, 3.6.3.43, 3.6.3.30, 3.6.3.23, 3.6.3.8, 3.6.3.37, 3.6.3.15, 3.6.3.48, 3.6.3.36, 3.6.3.12, 3.6.4.4, 3.6.3.27, 3.6.3.24, 3.6.3.52, 3.6.3.1, 3.6.4.5, 3.6.3.54, 3.6.3.39, 3.6.1.8, 3.6.4.13, 3.6.3.10, 3.6.3.16, 3.6.1.15, 3.6.1.5, 3.6.4.2, 3.6.3.33, 3.6.3.50, 3.6.3.35, 3.6.4.12, 3.6.3.9, 3.6.3.40, 3.6.4.10, 3.6.3.53, 3.6.3.46 | - | -
Lanosterol reversible transport | Lanosterol [extracellular] → Lanosterol [cytoplasm] | several | - | - | -
Aminophospholipid translocase (pail18111Z160), extracellular | ATP [cytoplasm] + H2O [cytoplasm] + 1-Phosphatidyl-D-myo-inositol (1-(11Z)-octadecenoyl,2-hexadecanoyl, 18:1(11Z)/16:0) [cytoplasm] → ADP [cytoplasm] + H+ [cytoplasm] + 1-Phosphatidyl-D-myo-inositol (1-(11Z)-octadecenoyl,2-hexadecanoyl, 18:1(11Z)/16:0) [extracellular] + Phosphate [cytoplasm] | several | - | - | -
Aminophospholipid translocase (pe1819Z1835Z9Z12Z), extracellular | ATP [cytoplasm] + H2O [cytoplasm] + Phosphatidylethanolamine (18:1(9Z)/18:3(5Z,9Z,12Z)) [cytoplasm] → ADP [cytoplasm] + H+ [cytoplasm] + Phosphatidylethanolamine (18:1(9Z)/18:3(5Z,9Z,12Z)) [extracellular] + Phosphate [cytoplasm] | several | - | - | -
Uptake of uptake of Hexadecanoate by the enterocytes by the enterocytes | ATP [cytoplasm] + CoA [cytoplasm] + Tetradecanoate (n-C14:0) [extracellular] → AMP [cytoplasm] + Diphosphate [cytoplasm] + Tetradecanoyl-CoA (n-C14:0CoA) [cytoplasm] | several | - | - | -
D-glucose transport in via proton symport | D-Glucose [extracellular] + H+ [extracellular] → D-Glucose [cytoplasm] + H+ [cytoplasm] | several | - | - | -
Glucose transport  uniport | D-Glucose [extracellular] ⇌ D-Glucose [cytoplasm] | several | - | - | -
Maltotetraose transport via ABC system | ATP [cytoplasm] + H2O [cytoplasm] + Maltotetraose [extracellular] → ADP [cytoplasm] + H+ [cytoplasm] + Maltotetraose [cytoplasm] + Phosphate [cytoplasm] | several | 3.6.3 | - | -
Ferrous iron uptake (GTP-dependent), plasma membrane | Fe2+ [extracellular] + GTP [cytoplasm] + H2O [cytoplasm] → Fe2+ [cytoplasm] + GDP [cytoplasm] + H+ [cytoplasm] + Phosphate [cytoplasm] | several | - | - | -
Ca ATPase | ATP [cytoplasm] + Calcium [cytoplasm] + H2O [cytoplasm] → ADP [cytoplasm] + Calcium [extracellular] + H+ [extracellular] + Phosphate [cytoplasm] | several | - | - | -
Maltopentaose transport via ABC system | ATP [cytoplasm] + H2O [cytoplasm] + Maltopentaose [extracellular] → ADP [cytoplasm] + H+ [cytoplasm] + Maltopentaose [cytoplasm] + Phosphate [cytoplasm] | several | - | - | -
Thiamine exit from the neterocytes | ATP [cytoplasm] + H2O [cytoplasm] + Thiamin [cytoplasm] → ADP [cytoplasm] + H+ [cytoplasm] + Phosphate [cytoplasm] + Thiamin [extracellular] | several | - | - | -
Uptake of Hexadecanoate by the enterocytes | ATP [cytoplasm] + CoA [cytoplasm] + Hexadecanoate (n-C16:0) [extracellular] → AMP [cytoplasm] + Palmitoyl-CoA (n-C16:0CoA) [cytoplasm] + Diphosphate [cytoplasm] | several | 6.2.1.3 | - | -
Aspartate transport via proton symport (2 H) | L-Aspartate [extracellular] + 2 H+ [extracellular] → L-Aspartate [cytoplasm] + 2 H+ [cytoplasm] | several | - | - | -
D fructose transport in via proton symport | D-Fructose [extracellular] + H+ [extracellular] → D-Fructose [cytoplasm] + H+ [cytoplasm] | several | - | - | -
L-asparate transport via proton symport (3 H) | L-Aspartate [extracellular] + 3 H+ [extracellular] → L-Aspartate [cytoplasm] + 3 H+ [cytoplasm] | several | - | - | -
D-glucose transport in via proton symport | D-Glucose [extracellular] + 2 H+ [extracellular] → D-Glucose [cytoplasm] + 2 H+ [cytoplasm] | several | - | - | -
Active transport | ATP [cytoplasm] + H2O [cytoplasm] + Sulfate [cytoplasm] → ADP [cytoplasm] + H+ [cytoplasm] + Phosphate [cytoplasm] + Sulfate [extracellular] | several | - | - | -
Transport of IleAsnHis, Extracellular | H+ [extracellular] + Isoleucyl-Asparaginyl-Histidine [extracellular] → H+ [cytoplasm] + Isoleucyl-Asparaginyl-Histidine [cytoplasm] | several | - | - | -
Transport of ValLeuPhe, Extracellular | H+ [extracellular] + Valyl-Leucyl-Phenylalanine [extracellular] → H+ [cytoplasm] + Valyl-Leucyl-Phenylalanine [cytoplasm] | several | - | - | -
ARGtiDF | L-Arginine [extracellular] → L-Arginine [cytoplasm] | several | - | - | -
NMN permease | NMN [extracellular] → NMN [cytoplasm] | several | - | - | -
Citrate reversible transport via symport | Citrate [extracellular] + H+ [extracellular] ⇌ Citrate [cytoplasm] + H+ [cytoplasm] | several | - | - | -
Transport of LysArgLeu, Extracellular | H+ [extracellular] + Lysyl-Arginyl-Leucine [extracellular] → H+ [cytoplasm] + Lysyl-Arginyl-Leucine [cytoplasm] | several | - | - | -
Hydrolysis of Alanylalanine | D-Alanyl-D-alanine + H2O → 2 L-Alanine | cytoplasm | - | - | -
Transport of IleProLys, Extracellular | H+ [extracellular] + Isolecyl-Prolyl-Lysine [extracellular] → H+ [cytoplasm] + Isolecyl-Prolyl-Lysine [cytoplasm] | several | - | - | -
Transport of LysLysLys, Extracellular | H+ [extracellular] + Lysyl-Lysyl-Lysine [extracellular] → H+ [cytoplasm] + Lysyl-Lysyl-Lysine [cytoplasm] | several | - | - | -
Transport of ValHisAsn, Extracellular | H+ [extracellular] + Valyl-Histidyl-Asparagine [extracellular] → H+ [cytoplasm] + Valyl-Histidyl-Asparagine [cytoplasm] | several | - | - | -
Transport of AsntyrThr, Extracellular | Asparaginyl-Tyrosyl-Threonine [extracellular] + H+ [extracellular] → Asparaginyl-Tyrosyl-Threonine [cytoplasm] + H+ [cytoplasm] | several | - | - | -
AMPt | AMP [extracellular] → AMP [cytoplasm] | several | - | - | -
Transport of MetMetIle, Extracellular | H+ [extracellular] + Methionyl-Methionyl-Isoleucine [extracellular] → H+ [cytoplasm] + Methionyl-Methionyl-Isoleucine [cytoplasm] | several | - | - | -
Transport of LystyrIle, Extracellular | H+ [extracellular] + Lysyl-Tyrosyl-Isoleucine [extracellular] → H+ [cytoplasm] + Lysyl-Tyrosyl-Isoleucine [cytoplasm] | several | - | - | -
Transport of Glycerophosphoric Acid | Glycerol 3-phosphate [extracellular] → Glycerol 3-phosphate [cytoplasm] | several | - | - | -
Transport of CysLeuThr, Extracellular | Cystyl-Leucyl-Threonine [extracellular] + H+ [extracellular] → Cystyl-Leucyl-Threonine [cytoplasm] + H+ [cytoplasm] | several | - | - | -
Transport of LeuLeuTrp, Extracellular | H+ [extracellular] + Leucyl-Leucyl-Tryptophan [extracellular] → H+ [cytoplasm] + Leucyl-Leucyl-Tryptophan [cytoplasm] | several | - | - | -
L-glutamine transport via diffusion | L-Glutamine [extracellular] → L-Glutamine [cytoplasm] | several | - | - | -

Subsystem: Transport, extracellular